AGORA2 Actinobacillus pleuropneumoniae serovar 2 str 4226: Tyrosine metabolism
Organism: Actinobacillus pleuropneumoniae serovar 2 str 4226
7 reactions and 10 genes.

reaction | equation | compartment | EC | gene rule | PMID
3, 4-Dihydroxyphenylethyleneglycol:NAD+ Oxidoreductase | 3,4-Dihydroxymandelaldehyde + H+ + NADH <=> 3,4-Dihydroxyphenylethyleneglycol + NAD+ | cytosol | 1.1.1.1 | APP2_RS00275 or APP2_RS10090 | -
Arogenate dehydrogenase (NAD+) | L-Arogenate + NAD+ <=> CO2 + NADH + L-tyrosine | cytosol | 1.3.1.43 | 754254.4.339_10_23.peg | -
2-iminoacetate synthase | S-Adenosyl-L-methionine + NADPH + L-tyrosine <=> 5-Deoxyadenosine + H+ + Iminoglycine + L-methionine + NADP+ + p-Cresol | cytosol | - | 754254.4.504.peg | -
Tyrosine Transaminase | 2-Oxoglutarate + L-tyrosine <=> 3-(4-hydroxyphenyl)pyruvate + L-glutamate | cytosol | 2.6.1.1, 2.6.1.5, 2.6.1.57, 2.6.1.9 | 754254.4.120_20.peg or 754254.4.726_17_20.peg or 754254.4.726_17_20.peg or 754254.4.766_21.peg | -
3-Maleylpyruvate cis-trans-isomerase | Maleylpyruvate <=> 3-Fumarylpyruvate | cytosol | - | DRF63_RS05505 [WP_005597752.1] or WP_005600503.1 | -
prephenate dehydrogenase | NAD+ + Prephenate => 3-(4-hydroxyphenyl)pyruvate + CO2 + NADH | cytosol | 1.3.1.12 | 754254.4.339_10_23.peg | -
PrephenateNADP+ oxidoreductase(decarboxylating) | NADP+ + Prephenate => 3-(4-hydroxyphenyl)pyruvate + CO2 + NADPH | cytosol | 1.3.1.13 | APP2_RS01685 | -

Genes: 754254.4.504.peg, APP2_RS00275, APP2_RS10090, 754254.4.339_10_23.peg, DRF63_RS05505, WP_005600503.1, APP2_RS01685, 754254.4.120_20.peg, 754254.4.726_17_20.peg, 754254.4.766_21.peg